MetaCyc:L-glutamate degradation IV in an organism or community that the file does not name
Subsystem of Model Exported from COBRA Toolbox (emilpaulitz/PCM), a genome-scale metabolic model of an organism or community that the file does not name. It holds 3 reactions.

1. succinate-semialdehyde:NAD+ oxidoreductase (R00713), EC 1.2.1.16, 1.2.1.24
   H2O, water + NAD+ + Succinate semialdehyde => NADH + H+, proton + Succinate  (chloroplast)
   Note: Evidence and GPR from Uniprot or BRENDA

2. 4-aminobutanoate:2-oxoglutarate aminotransferase (R01648), EC 2.6.1.19
   alpha-Ketoglutarate, 2-Oxoglutarate + H+, proton + 4-Aminobutanoate <=> Glutamate + Succinate semialdehyde  (chloroplast)
   Note: Evidence and GPR from Uniprot or BRENDA

3. L-glutamate 1-carboxy-lyase (4-aminobutanoate-forming) (R00261), EC 4.1.1.15
   Glutamate + H+, proton => CO2, carbon dioxide + 4-Aminobutanoate  (chloroplast)
   Note: Evidence and GPR from Uniprot or BRENDA